One subsystem of Bacteroides fragilis 638R (maitevs/proyecto_redes), a genome-scale metabolic model of Bacteroides fragilis 638R: 8 reactions and 16 genes.
The model file names no subsystems; reactions are grouped by the subsystem or pathway that their identifiers have in BiGG, VMH, KEGG or MetaCyc, so a group may be only a fragment of its pathway.

1. D-Lactate dehydrogenase irreversible
   2 Ferricytochrome c + D-lactate => 2 Ferrocytochrome C + 2 H+ + Pyruvate  (cytosol)
   Genes: 862962_26_peg_1485

2. Pyruvate-flavodoxin oxidoreductase (EC 1.2.7.-)
   Acetyl-CoA + CO2 + Reduced-Ferredoxin <=> CoA + Oxidized-Ferredoxin + H+ + Pyruvate  (cytosol)
   Genes: 862962_26_peg_3302

3. D-Lactate Dehydrogenase, EC 1.1.1.28
   D-lactate + NAD+ <=> H+ + NADH + Pyruvate  (cytosol)
   Genes: 862962_26_peg_1485

4. Pyruvate formate lyase, EC 2.3.1.54
   CoA + Pyruvate => Acetyl-CoA + Formate  (cytosol)
   Genes: 862962_26_peg_1353 or 862962_26_peg_4454 or 862962_26_peg_4453 or 862962_26_peg_1352

5. Acetyl-CoA carbon-dioxide ligase ADP-forming
   Acetyl-CoA + Carboxybiotin-carboxyl-carrier protein => Holocarboxylase (biotin covalent bound to Lys residue of apoC) + Malonyl-CoA  (cytosol)
   Genes: (862962_26_peg_3489 or 862962_26_peg_1632) and (862962_26_peg_3489 or 862962_26_peg_1632)

6. Phosphotransacetylase, EC 2.3.1.8
   Acetyl-CoA + phosphate <=> Acetyl phosphate + CoA  (cytosol)
   Genes: 862962_26_peg_501

7. Acetate kinase, EC 2.7.2.1, 2.7.2.15
   Acetate + ATP-energy <=> Acetyl phosphate + ADP  (cytosol)
   Genes: 862962_26_peg_502

8. Oxaloacetate Decarboxylase, EC 1.1.1.38, 1.1.1.40, 4.1.1.3
   H+ + Oxaloacetate => CO2 + Pyruvate  (cytosol)
   Genes: 862962_26_peg_3259 or 862962_26_peg_2912 or 862962_26_peg_1138 or 862962_26_peg_1950 or 862962_26_peg_2913 or 862962_26_peg_2914

Genes: 862962_26_peg_1485, 862962_26_peg_3489, 862962_26_peg_1632, 862962_26_peg_502, 862962_26_peg_3302, 862962_26_peg_501, 862962_26_peg_3259, 862962_26_peg_2912, 862962_26_peg_1138, 862962_26_peg_1950, 862962_26_peg_2913, 862962_26_peg_2914, 862962_26_peg_1353, 862962_26_peg_4454, 862962_26_peg_4453, 862962_26_peg_1352

Subsystem: Pyruvate metabolism